One subsystem of AGORA2 Acinetobacter baumannii ZWS1219, a genome-scale metabolic model of Acinetobacter baumannii ZWS1219, version 2.01: 56 reactions and 32 genes.

- AMP + ATP <=> 2 ADP in the cytosol. Adenylate Kinase (EC 2.7.4.3), encoded by 1224141.3.1152_17.peg. Rhea 12976; KEGG R00127; MetaNetX MNXR95450.
- AMP + triphosphate(5-) <=> ADP + Diphosphate in the cytosol. adenylate kinase (Inorganic triphosphate) (EC 2.7.4.3), encoded by B837_RS25085. MetaNetX MNXR480.
- AMP + GTP <=> ADP + GDP in the cytosol. Adentylate Kinase (GTP) (EC 2.7.4.10, 2.7.4.4), encoded by 1224141.3.1152_17.peg. MetaNetX MNXR95452.
- ATP => 3,5-cyclic AMP(1-) + Diphosphate in the cytosol. Adenylate Cyclase (EC 4.6.1.1), encoded by (B837_RS32435 or B837_RS28140) or (B837_RS28140 or B837_RS32435). Rhea 15392; KEGG R00089; MetaNetX MNXR95444.
- ADPribose + H2O => AMP + 2 H+ + alpha-D-Ribose 5-phosphate in the cytosol. ADPribose Diphosphatase (EC 3.6.1.13), encoded by B837_RS20885 or B837_RS37195. MetaNetX MNXR95480.
- L-aspartate + GTP + IMP => N6-(1,2-Dicarboxyethyl)-AMP + GDP + 2 H+ + phosphate in the cytosol. Adenylosuccinate Synthase (EC 6.3.4.4), encoded by 1224141.3.1291.peg. Rhea 15756; KEGG R01135; MetaNetX MNXR95495.
- P(1),P(4)-bis(5-adenosyl) tetraphosphate(4-) + H2O => 2 ADP + 2 H+ in the cytosol. Ap4A hydrolase (EC 3.6.1.41), encoded by B837_RS34665. MetaNetX MNXR734.
- H2O + adenosine 3,5-bismonophosphate(4-) => AMP + phosphate in the cytosol. 3, 5-Bisphosphate Nucleotidase (EC 3.1.3.7, 3.1.3.97), encoded by B837_RS28090. Rhea 10043; KEGG R00188; MetaNetX MNXR96321.
- ATP + CMP <=> ADP + CDP in the cytosol. Cytidylate Kinase (CMP) (EC 2.7.4.14, 2.7.4.25), encoded by B837_RS27970. Rhea 11603; KEGG R00512; MetaNetX MNXR97047.
- AMP + CTP <=> ADP + CDP in the cytosol. adenylate kinase (CTP), encoded by 1224141.3.1152_17.peg.
- ATP + CDP <=> ADP + CTP in the cytosol. Nucleoside-Diphosphate Kinase (ATP:CDP) (EC 2.7.4.6), encoded by B837_RS22110. Rhea 25240; KEGG R00570; MetaNetX MNXR101936.
- CTP + H2O + H+ => Ammonium + UTP in the cytosol. dCTP deaminase (EC 3.5.4.13), encoded by B837_RS23345. MetaNetX MNXR82167.
- ATP + Ammonium + UTP => ADP + CTP + 2 H+ + phosphate in the cytosol. CTP Synthase (NH3) (EC 6.3.4.2), encoded by B837_RS29910. Rhea 16600; KEGG R00571; MetaNetX MNXR96944.
- ATP + UDP <=> ADP + UTP in the cytosol. Nucleoside-Diphosphate Kinase (ATP:UDP) (EC 2.7.4.6), encoded by 1224141.3.563_16.peg. Rhea 25101; KEGG R00156; MetaNetX MNXR101935.
- AMP + UTP <=> ADP + UDP in the cytosol. Uridine triphosphate:AMP phosphotransferase (EC 2.7.4.10), encoded by 1224141.3.1152_17.peg. MetaNetX MNXR73615.
- CDP + Reduced thioredoxin => dCDP + H2O + Oxidized thioredoxin in the cytosol. Ribonucleoside-Diphosphate Reductase (CDP) (EC 1.17.4.1), encoded by B837_RS23135 or B837_RS23145. KEGG R02024; MetaNetX MNXR104064.
- AMP + dCTP <=> ADP + dCDP in the cytosol. adenylate kinase (dCTP), encoded by 1224141.3.1152_17.peg.
- ATP + dCMP <=> ADP + dCDP in the cytosol. Cytidylate Kinase (dCMP) (EC 2.7.4.13, 2.7.4.14, 2.7.4.25), encoded by B837_RS27970. Rhea 25097; KEGG R01665; MetaNetX MNXR97053.
- ATP + dCDP <=> ADP + dCTP in the cytosol. Nucleoside-Diphosphate Kinase (ATP:dCDP) (EC 2.7.4.6), encoded by B837_RS22110. Rhea 27681; KEGG R02326; MetaNetX MNXR101939.
- dCTP + H2O + H+ => dUTP + Ammonium in the cytosol. dCTP deaminase (EC 3.5.4.13), encoded by B837_RS23345. Rhea 22683; KEGG R02325; MetaNetX MNXR97201.
- AMP + dUTP <=> ADP + dUDP in the cytosol. adenylate kinase (dUTP), encoded by 1224141.3.1152_17.peg.
- ATP + dUDP <=> ADP + dUTP in the cytosol. Nucleoside-Diphosphate Kinase (ATP:dUDP) (EC 2.7.4.6), encoded by B837_RS22110. Rhea 28585; KEGG R02331; MetaNetX MNXR101938.
- ATP + dGMP <=> ADP + dGDP in the cytosol. Deoxyguanylate Kinase (dGMP:ATP) (EC 2.7.4.12, 2.7.4.13, 2.7.4.8), encoded by B837_RS35555. Rhea 12700; KEGG R02090; MetaNetX MNXR97320.
- AMP + dGTP <=> ADP + dGDP in the cytosol. adenylate kinase (dGTP), encoded by 1224141.3.1152_17.peg.
- ATP + dGDP <=> ADP + dGTP in the cytosol. Nucleoside-Diphosphate Kinase (ATP:dGDP) (EC 2.7.4.6), encoded by B837_RS22110. Rhea 27693; KEGG R01857; MetaNetX MNXR96118.
- Deoxyuridine + phosphate <=> 2-Deoxy-D-ribose 1-phosphate + uracil in the cytosol. Deoxyuridine Phosphorylase (EC 2.4.2.1, 2.4.2.2, 2.4.2.3, 2.4.2.4), encoded by B837_RS36775. Rhea 22827; KEGG R02484; MetaNetX MNXR97818.
- H2O + Hypoxanthine + NAD+ => H+ + NADH + Xanthine in the cytosol. hypoxanthine dehydrogenase (EC 1.17.1.4), encoded by B837_RS31895 or B837_RS31900 or B837_RS31900. Rhea 24673; KEGG R01768; MetaNetX MNXR100747.
- phosphate + xanthosine <=> alpha-D-Ribose 1-phosphate + Xanthine in the cytosol. Purine-Nucleoside Phosphorylase (Xanthosine) (EC 2.4.2.-, 2.4.2.1), encoded by B837_RS36775. Rhea 27641; KEGG R02297; MetaNetX MNXR103349.
- Adenosine + phosphate <=> Adenine + alpha-D-Ribose 1-phosphate in the cytosol. Purine-Nucleoside Phosphorylase (Adenosine) (EC 2.4.2.1), encoded by B837_RS36775. Rhea 27645; KEGG R01561; MetaNetX MNXR103343.
- H2O + IMP + NAD+ => H+ + NADH + Xanthosine 5-phosphate in the cytosol. IMP Dehydrogenase (EC 1.1.1.205), encoded by 1224141.3.165_19.peg. Rhea 11711; KEGG R01130; MetaNetX MNXR100830.
- ATP + L-glutamine + H2O + Xanthosine 5-phosphate => AMP + L-glutamate + GMP + 2 H+ + Diphosphate in the cytosol. GMP Synthase (EC 6.3.5.2), encoded by 1224141.3.3421_17.peg. Rhea 11683; KEGG R01231; MetaNetX MNXR100384.
- ATP + GMP <=> ADP + GDP in the cytosol. Guanylate Kinase (GMP:ATP) (EC 2.7.4.8), encoded by B837_RS35555. Rhea 20783; KEGG R00332; MetaNetX MNXR100144.
- dATP + GMP <=> dADP + GDP in the cytosol. guanylate kinase (GMPdATP) (EC 2.7.4.8), encoded by B837_RS35555. MetaNetX MNXR69139.
- AMP + dATP <=> ADP + dADP in the cytosol. adenylate kinase (dATP), encoded by 1224141.3.1152_17.peg.
- ATP + dADP <=> ADP + dATP in the cytosol. Nucleoside-Diphosphate Kinase (ATP:dADP) (EC 2.7.4.6), encoded by B837_RS22110. Rhea 27677; KEGG R01137; MetaNetX MNXR101940.
- ATP + dAMP(2-) <=> ADP + dADP in the cytosol. ATP:AMP Phosphotransferase Ec:2.7.4.11, encoded by B837_RS25085. MetaNetX MNXR68634.
- GMP + H2O => Guanosine + phosphate in the cytosol. 5-Nucleotidase (GMP) (EC 3.1.3.5), encoded by B837_RS28860. Rhea 27717; KEGG R01227; MetaNetX MNXR100381.
- H2O + Xanthosine 5-phosphate => phosphate + xanthosine in the cytosol. 5-Nucleotidase (XMP) (EC 3.1.3.5), encoded by B837_RS28860. Rhea 28533; KEGG R02719; MetaNetX MNXR102029.
- ATP + GDP <=> ADP + GTP in the cytosol. Nucleoside-Diphosphate Kinase (ATP:GDP) (EC 2.7.4.6), encoded by B837_RS22110. Rhea 27689; KEGG R00330; MetaNetX MNXR96119.
- dAMP(2-) + H2O => 2-deoxyadenosine + phosphate in the cytosol. 5-Nucleotidase (dAMP) (EC 3.1.3.5, 3.1.3.89), encoded by B837_RS28860. Rhea 29374; KEGG R02088; MetaNetX MNXR102036.
- 2-deoxyadenosine + H2O + H+ => Deoxyinosine + Ammonium in the cytosol. Deoxyadenosine Deaminase (EC 3.5.4.4), encoded by B837_RS22915 or B837_RS25710. Rhea 28193; KEGG R02556; MetaNetX MNXR97076.
- AMP + H2O => Adenosine + phosphate in the cytosol. 5-Nucleotidase (AMP) (EC 3.1.3.5), encoded by B837_RS28860. Rhea 29378; KEGG R00183; MetaNetX MNXR102037.
- dGMP + H2O => Deoxyguanosine + phosphate in the cytosol. 5-Nucleotidase (dGMP) (EC 3.1.3.5, 3.1.3.89), encoded by B837_RS28860. Rhea 29382; KEGG R01968; MetaNetX MNXR102038.
- H2O + Guanosine 3,5-bis(diphosphate) => GDP + Diphosphate in the cytosol. guanosine-3,5-bis(diphosphate) 3-diphosphatase (EC 3.1.7.2), encoded by B837_RS35565 or B837_RS22485. MetaNetX MNXR69771.
- ADP + Reduced thioredoxin => dADP + H2O + Oxidized thioredoxin in the cytosol. Ribonucleoside-Diphosphate Reductase (ADP) (EC 1.17.4.1), encoded by B837_RS23135 or B837_RS23145. KEGG R02017; MetaNetX MNXR104060.
- GDP + Reduced thioredoxin => dGDP + H2O + Oxidized thioredoxin in the cytosol. Ribonucleoside-Diphosphate Reductase (GDP) (EC 1.17.4.1), encoded by B837_RS23135 or B837_RS23145. KEGG R02019; MetaNetX MNXR104062.
- Reduced thioredoxin + UDP => dUDP + H2O + Oxidized thioredoxin in the cytosol. Ribonucleoside-Diphosphate Reductase (UDP) (EC 1.17.4.1), encoded by B837_RS23135 or B837_RS23145. KEGG R02018; MetaNetX MNXR104066.
- ATP + H+ + sulfate => 5-adenylyl sulfate(2-) + Diphosphate in the cytosol. Sulfate Adenylyltransferase (EC 2.7.7.4), encoded by 1224141.3.1129_10.peg or 1224141.3.1130_9.peg. KEGG R00529; MetaNetX MNXR104240.
- 5-adenylyl sulfate(2-) + ATP => ADP + H+ + Phosphoadenosine phosphosulfate in the cytosol. Adenylyl-Sulfate Kinase (EC 2.7.1.25), encoded by 1224141.3.1130_9.peg. Rhea 24155; KEGG R00509; MetaNetX MNXR95159.
- dUMP + 5,10-Methylenetetrahydrofolate => 7,8-Dihydrofolate + dTMP in the cytosol. Thymidylate Synthase (EC 2.1.1.45), encoded by 1224141.3.523_20.peg. KEGG R02101; MetaNetX MNXR104889.
- ATP + dTMP => ADP + dTDP in the cytosol. DTMP Kinase (EC 2.7.4.12, 2.7.4.13, 2.7.4.9), encoded by B837_RS32735 or B837_RS37760. Rhea 13520; KEGG R02094; MetaNetX MNXR97804.
- AMP + dTTP <=> ADP + dTDP in the cytosol. adenylate kinase (dTTP), encoded by 1224141.3.1152_17.peg.
- ATP + dTDP <=> ADP + dTTP in the cytosol. Nucleoside-Diphosphate Kinase (ATP:dTDP) (EC 2.7.4.6), encoded by B837_RS22110. Rhea 27685; KEGG R02093; MetaNetX MNXR101937.
- ATP + UMP <=> ADP + UDP in the cytosol. UMP Kinase (EC 2.7.4.14, 2.7.4.22, 2.7.4.4), no gene assigned. KEGG R00158; MetaNetX MNXR105118.
- Cytidine + ITP(3-) => CMP + H+ + IDP(3-) in the cytosol. ITPcytidine 5-phosphotransferase (EC 2.7.4.14), encoded by B837_RS27970. MetaNetX MNXR73711.
- ATP + IDP(3-) <=> ADP + ITP(3-) in the cytosol. Nucleoside-Diphosphate Kinase (ATP:IDP) (EC 2.7.4.6), encoded by B837_RS22110. Rhea 30350; KEGG R00722; MetaNetX MNXR101941.

Genes: 1224141.3.1152_17.peg, B837_RS25085, B837_RS32435, B837_RS28140, B837_RS20885, B837_RS37195, 1224141.3.1130_9.peg, 1224141.3.1291.peg, B837_RS34665, B837_RS28090, B837_RS29910, B837_RS27970, B837_RS22915, B837_RS25710, B837_RS23345, B837_RS35555, B837_RS32735, B837_RS37760, B837_RS36775, 1224141.3.3421_17.peg, B837_RS31895, B837_RS31900, 1224141.3.165_19.peg, B837_RS22110, 1224141.3.563_16.peg, B837_RS28860, B837_RS35565, B837_RS22485, B837_RS23135, B837_RS23145, 1224141.3.1129_10.peg, 1224141.3.523_20.peg

Subsystem: Nucleotide interconversion